Path2Models BMID000000141344: Nitrotoluene degradation
Organism: Thermobaculum terrenum (strain ATCC BAA-798 / YNP1)
1 reaction and 2 genes.
The model assigns no subsystems; reactions are grouped by the KEGG pathway of their KEGG reaction, so a group may be only a fragment of its pathway. Arrows are two-way because the pipeline did not curate directions.

1. R08034, EC 1.12.7.2, 1.12.99.6, 1.2.7.1, 1.2.7.4, 1.2.99.2, 2.1.1.245
   2,4-Diamino-6-nitrotoluene ⇌ 2,4-Diamino-6-hydroxylaminotoluene  (intracellular)
   Genes: Tter_2232 or Tter_2234